Sulfur metabolism - Sphingobacterium sp. R2
KEGG pathway sprz00920
Organism: Sphingobacterium sp. R2 (Prokaryotes > Bacteria > Bacteroidota > Sphingobacterium)
Derived from the reference map by orthology, which does not show that the pathway is active here.
Only part of this genome's gene assignments is listed here.
Class: Metabolism > Energy metabolism

## Reactions
- Sulfate <=> Adenylyl sulfate. ATP + Sulfate <=> Diphosphate + Adenylyl sulfate (R00529, EC 2.7.7.4). Catalysed by sulfate adenylyltransferase subunit 2: cysD (VXM68_15925).
- L-Homoserine => O-Succinyl-L-homoserine. Succinyl-CoA + L-Homoserine <=> CoA + O-Succinyl-L-homoserine (R01777, EC 2.3.1.46). Catalysed by homoserine O-acetyltransferase/O-succinyltransferase: metX (VXM68_18805); homoserine O-succinyltransferase/O-acetyltransferase: metA (VXM68_16580).
